A KEGG organism pathway
Organism: Agrobacterium pusense IRBG74 (Prokaryotes > Bacteria > Alphaproteobacteria > Agrobacterium)
Genes are placed on KEGG's reference pathway by orthology. The organism may not use every step.
Only part of this genome's gene assignments is listed here.

## Reactions
* L-Asparagine => L-Aspartate. L-Asparagine + H2O <=> L-Aspartate + Ammonia (R00485, EC 3.5.1.1). Catalysed by L-asparaginase: ansA (BN877_II0747); L-asparaginase / beta-aspartyl-peptidase: iaaA (BN877_II1450).
* 3-Cyano-L-alanine => gamma-Glutamyl-beta-cyanoalanine. 3-Cyano-L-alanine + L-Glutamate <=> gamma-Glutamyl-beta-cyanoalanine + H2O (R03970, EC 2.3.2.2). Catalysed by gamma-glutamyltranspeptidase / glutathione hydrolase: BN877_II0802, ggt (BN877_II1819).
* 3-Aminopropiononitrile => gamma-Glutamyl-beta-aminopropiononitrile. 3-Aminopropiononitrile + L-Glutamate <=> gamma-Glutamyl-beta-aminopropiononitrile + H2O (R03971, EC 2.3.2.2). Catalysed by gamma-glutamyltranspeptidase / glutathione hydrolase: BN877_II0802, ggt.
* Dhurrin => (S)-4-Hydroxymandelonitrile. Dhurrin + H2O <=> (S)-4-Hydroxymandelonitrile + beta-D-Glucose (R10035, EC 3.2.1.21). Catalysed by beta-glucosidase: abg (BN877_II0267).
* Glycine <=> L-Serine. 5,10-Methylenetetrahydrofolate + Glycine + H2O <=> Tetrahydrofolate + L-Serine (R00945, EC 2.1.2.1). Catalysed by glycine hydroxymethyltransferase: glyA (BN877_I1160).
* Prunasin => Mandelonitrile. Prunasin + H2O <=> Mandelonitrile + D-Glucose (R02558, EC 3.2.1.21). Catalysed by beta-glucosidase: abg.
* Amygdalin => Prunasin. Prunasin + D-Glucose <=> Amygdalin + H2O (R02985, EC 3.2.1.21). Catalysed by beta-glucosidase: abg.
* Lotaustralin => (2R)-2-Hydroxy-2-methylbutanenitrile. Lotaustralin + H2O <=> (2R)-2-Hydroxy-2-methylbutanenitrile + beta-D-Glucose (R10039, EC 3.2.1.21). Catalysed by beta-glucosidase: abg.
* Linamarin => Acetone cyanohydrin. Linamarin + H2O <=> Acetone cyanohydrin + beta-D-Glucose (R10040, EC 3.2.1.21). Catalysed by beta-glucosidase: abg.

This pathway is Cyanoamino acid metabolism - Agrobacterium pusense IRBG74.
KEGG pathway rir00460
Class: Metabolism > Metabolism of other amino acids
